One subsystem of AGORA2 Pseudomonas putida KT2440, a genome-scale metabolic model of Pseudomonas putida KT2440, version 2.01: 4 reactions and 6 genes.
Reactions are grouped by the subsystem they have in other AGORA2 strains.

1. 2,5-dioxopentanoate:NADP+ 5-oxidoreductase, EC 1.2.1.3, 1.2.1.26
   2,5-Dioxopentanoate + Water + Nicotinamide adenine dinucleotide phosphate <-> 2-Oxoglutarate + 2 proton + Nicotinamide adenine dinucleotide phosphate - reduced  (cytoplasm)
   Genes: PP_3602 or PP_1256

2. arabinose-5-phosphate isomerase, EC 5.3.1.13
   D-ribulose 5-phosphate(2-) <-> D-Arabinose 5-phosphate  (cytoplasm)
   Genes: PP_1806 or PP_0957

3. altronate hydrolase, EC 4.2.1.7
   D-Altronate -> 2-Dehydro-3-deoxy-D-gluconate + Water  (cytoplasm)
   Genes: PP_2834

4. L-ribulose-5-phosphate 3-epimerase
   L-Ribulose 5-phosphate <-> L-Xylulose 5-phosphate  (cytoplasm)
   Genes: 160488.4.447_38.peg

Genes: PP_3602, PP_1256, PP_1806, PP_0957, PP_2834, 160488.4.447_38.peg

Subsystem: Pentose and glucuronate interconversions